One subsystem of The Consensus Genome-Scale Metabolic Model of Yeast (hongzhonglu/digital_cell_course), a genome-scale metabolic model of Saccharomyces cerevisiae S288C: 74 reactions and 6 genes.

1. 3-dehydrosphinganine reductase, EC 1.1.1.102
   3-ketosphinganine + H+ + NADPH => NADP(+) + sphinganine  (endoplasmic reticulum)
   Genes: TSC10
   Evidence: PMID 18296751, 9804843
   Note: model.S(602,36) curated (PR #222)

2. phytosphingosine synthesis, EC 1.-.-.-
   H+ + NADPH + oxygen + sphinganine => H2O + NADP(+) + phytosphingosine  (endoplasmic reticulum)
   Genes: SUR2
   Evidence: PMID 18296751, 9368039
   Note: MetaNetX ID curated (PR #220) | alternative MetaNetX ID MNXR110321 (PR #220)

3. IPS phospholipase C, EC 3.1.4.-
   H2O + mannosylinositol phosphorylceramide A (C24) => ceramide-1 (C24) + mannose-1D-myo-inositol 1-phosphate  (endoplasmic reticulum)
   Genes: ISC1
   Evidence: PMID 11006294, 18296751

4. ceramide-1 hydroxylase (24C), EC 1.-.-.-
   ceramide-1 (C24) + H+ + NADPH + oxygen => ceramide-2 (C24) + H2O + NADP(+)  (endoplasmic reticulum)
   Genes: SUR2
   Evidence: PMID 18296751, 9368039

5. ceramide-3 synthase (24C), EC 1.-.-.-
   ceramide-2 (C24) + H+ + NADPH + oxygen => ceramide-3 (C24) + H2O + NADP(+)  (endoplasmic reticulum)
   Genes: SCS7
   Evidence: PMID 18296751, 9368039

6. ceramide-4 synthase (24C), EC 1.-.-.-
   ceramide-3 (C24) + H+ + NADPH + oxygen => ceramide-4 (C24) + H2O + NADP(+)  (endoplasmic reticulum)
   Genes: SCS7
   Evidence: PMID 18296751, 9368039

7. ceramide-1 hydroxylase (24C), EC 1.-.-.-
   ceramide-1 (C24) + H+ + NADPH + oxygen => ceramide-2' (C24) + H2O + NADP(+)  (endoplasmic reticulum)
   Genes: SCS7
   Evidence: PMID 18296751, 9368039

8. IPS phospholipase C, EC 3.1.4.-
   H2O + mannosylinositol phosphorylceramide A (C26) => ceramide-1 (C26) + mannose-1D-myo-inositol 1-phosphate  (endoplasmic reticulum)
   Genes: ISC1
   Evidence: PMID 11006294, 18296751

9. ceramide-1 hydroxylase (26C), EC 1.-.-.-
   ceramide-1 (C26) + H+ + NADPH + oxygen => ceramide-2 (C26) + H2O + NADP(+)  (endoplasmic reticulum)
   Genes: SUR2
   Evidence: PMID 18296751, 9368039

10. ceramide-3 synthase (26C), EC 1.-.-.-
   ceramide-2 (C26) + H+ + NADPH + oxygen => ceramide-3 (C26) + H2O + NADP(+)  (endoplasmic reticulum)
   Genes: SCS7
   Evidence: PMID 18296751, 9368039

11. ceramide-4 synthase (26C), EC 1.-.-.-
   ceramide-3 (C26) + H+ + NADPH + oxygen => ceramide-4 (C26) + H2O + NADP(+)  (endoplasmic reticulum)
   Genes: SCS7
   Evidence: PMID 18296751, 9368039

12. ceramide-1 hydroxylase (26C), EC 1.-.-.-
   ceramide-1 (C26) + H+ + NADPH + oxygen => ceramide-2' (C26) + H2O + NADP(+)  (endoplasmic reticulum)
   Genes: SCS7
   Evidence: PMID 18296751, 9368039

13. IPS phospholipase C, EC 3.1.4.-
   H2O + mannosylinositol phosphorylceramide B' (C24) => ceramide-2' (C24) + mannose-1D-myo-inositol 1-phosphate  (endoplasmic reticulum)
   Genes: ISC1
   Evidence: PMID 11006294, 18296751

14. IPS phospholipase C, EC 3.1.4.-
   H2O + mannosylinositol phosphorylceramide B' (C26) => ceramide-2' (C26) + mannose-1D-myo-inositol 1-phosphate  (endoplasmic reticulum)
   Genes: ISC1
   Evidence: PMID 11006294, 18296751

15. IPS phospholipase C, EC 3.1.4.-
   H2O + mannosylinositol phosphorylceramide B (C24) => ceramide-2 (C24) + mannose-1D-myo-inositol 1-phosphate  (endoplasmic reticulum)
   Genes: ISC1
   Evidence: PMID 11006294, 18296751

16. IPS phospholipase C, EC 3.1.4.-
   H2O + mannosylinositol phosphorylceramide B (C26) => ceramide-2 (C26) + mannose-1D-myo-inositol 1-phosphate  (endoplasmic reticulum)
   Genes: ISC1
   Evidence: PMID 11006294, 18296751

17. IPS phospholipase C, EC 3.1.4.-
   H2O + mannosylinositol phosphorylceramide C (C24) => ceramide-3 (C24) + mannose-1D-myo-inositol 1-phosphate  (endoplasmic reticulum)
   Genes: ISC1
   Evidence: PMID 11006294, 18296751

18. IPS phospholipase C, EC 3.1.4.-
   H2O + mannosylinositol phosphorylceramide C (C26) => ceramide-3 (C26) + mannose-1D-myo-inositol 1-phosphate  (endoplasmic reticulum)
   Genes: ISC1
   Evidence: PMID 11006294, 18296751

19. IPS phospholipase C, EC 3.1.4.-
   H2O + mannosylinositol phosphorylceramide D (C24) => ceramide-4 (C24) + mannose-1D-myo-inositol 1-phosphate  (endoplasmic reticulum)
   Genes: ISC1
   Evidence: PMID 11006294, 18296751

20. IPS phospholipase C, EC 3.1.4.-
   H2O + mannosylinositol phosphorylceramide D (C26) => ceramide-4 (C26) + mannose-1D-myo-inositol 1-phosphate  (endoplasmic reticulum)
   Genes: ISC1
   Evidence: PMID 11006294, 18296751

21. IPS phospholipase C, EC 3.1.4.-
   H2O + inositol phosphomannosylinositol phosphoceramide A (C24) => ceramide-1 (C24) + mannose-(1D-myo-inositol 1-phosphate)2  (endoplasmic reticulum)
   Genes: ISC1
   Evidence: PMID 11006294, 18296751

22. IPS phospholipase C, EC 3.1.4.-
   H2O + inositol phosphomannosylinositol phosphoceramide A (C26) => ceramide-1 (C26) + mannose-(1D-myo-inositol 1-phosphate)2  (endoplasmic reticulum)
   Genes: ISC1
   Evidence: PMID 11006294, 18296751

23. IPS phospholipase C, EC 3.1.4.-
   H2O + inositol phosphomannosylinositol phosphoceramide B' (C24) => ceramide-2' (C24) + mannose-(1D-myo-inositol 1-phosphate)2  (endoplasmic reticulum)
   Genes: ISC1
   Evidence: PMID 11006294, 18296751

24. IPS phospholipase C, EC 3.1.4.-
   H2O + inositol phosphomannosylinositol phosphoceramide B' (C26) => ceramide-2' (C26) + mannose-(1D-myo-inositol 1-phosphate)2  (endoplasmic reticulum)
   Genes: ISC1
   Evidence: PMID 11006294, 18296751

25. IPS phospholipase C, EC 3.1.4.-
   H2O + inositol phosphomannosylinositol phosphoceramide B (C24) => ceramide-2 (C24) + mannose-(1D-myo-inositol 1-phosphate)2  (endoplasmic reticulum)
   Genes: ISC1
   Evidence: PMID 11006294, 18296751

26. IPS phospholipase C, EC 3.1.4.-
   H2O + inositol phosphomannosylinositol phosphoceramide B (C26) => ceramide-2 (C26) + mannose-(1D-myo-inositol 1-phosphate)2  (endoplasmic reticulum)
   Genes: ISC1
   Evidence: PMID 11006294, 18296751

27. IPS phospholipase C, EC 3.1.4.-
   H2O + inositol phosphomannosylinositol phosphoceramide C (C24) => ceramide-3 (C24) + mannose-(1D-myo-inositol 1-phosphate)2  (endoplasmic reticulum)
   Genes: ISC1
   Evidence: PMID 11006294, 18296751

28. IPS phospholipase C, EC 3.1.4.-
   H2O + inositol phosphomannosylinositol phosphoceramide C (C26) => ceramide-3 (C26) + mannose-(1D-myo-inositol 1-phosphate)2  (endoplasmic reticulum)
   Genes: ISC1
   Evidence: PMID 11006294, 18296751

29. IPS phospholipase C, EC 3.1.4.-
   H2O + inositol phosphomannosylinositol phosphoceramide D (C24) => ceramide-4 (C24) + mannose-(1D-myo-inositol 1-phosphate)2  (endoplasmic reticulum)
   Genes: ISC1
   Evidence: PMID 11006294, 18296751

30. IPS phospholipase C, EC 3.1.4.-
   H2O + inositol phosphomannosylinositol phosphoceramide D (C26) => ceramide-4 (C26) + mannose-(1D-myo-inositol 1-phosphate)2  (endoplasmic reticulum)
   Genes: ISC1
   Evidence: PMID 11006294, 18296751

31. IPS phospholipase C, EC 3.1.4.-
   H2O + inositol-P-ceramide A (C24) => 1D-myo-inositol 3-phosphate + ceramide-1 (C24) + 2 H+  (mitochondrion)
   Genes: ISC1
   Evidence: PMID 17880915, 18296751
   Note: model.S(606,481) curated (PR #222)

32. IPS phospholipase C, EC 3.1.4.-
   H2O + inositol-P-ceramide A (C26) => 1D-myo-inositol 3-phosphate + ceramide-1 (C26) + 2 H+  (mitochondrion)
   Genes: ISC1
   Evidence: PMID 17880915, 18296751
   Note: model.S(606,482) curated (PR #222)

33. IPS phospholipase C, EC 3.1.4.-
   H2O + inositol-P-ceramide B' (C24) => 1D-myo-inositol 3-phosphate + ceramide-2' (C24) + 2 H+  (mitochondrion)
   Genes: ISC1
   Evidence: PMID 17880915, 18296751
   Note: model.S(606,483) curated (PR #222)

34. IPS phospholipase C, EC 3.1.4.-
   H2O + inositol-P-ceramide B' (C26) => 1D-myo-inositol 3-phosphate + ceramide-2' (C26) + 2 H+  (mitochondrion)
   Genes: ISC1
   Evidence: PMID 17880915, 18296751
   Note: model.S(606,484) curated (PR #222)

35. IPS phospholipase C, EC 3.1.4.-
   H2O + inositol-P-ceramide B (C24) => 1D-myo-inositol 3-phosphate + ceramide-2 (C24) + 2 H+  (mitochondrion)
   Genes: ISC1
   Evidence: PMID 17880915, 18296751
   Note: model.S(606,485) curated (PR #222)

36. IPS phospholipase C, EC 3.1.4.-
   H2O + inositol-P-ceramide B (C26) => 1D-myo-inositol 3-phosphate + ceramide-2 (C26) + 2 H+  (mitochondrion)
   Genes: ISC1
   Evidence: PMID 17880915, 18296751
   Note: model.S(606,486) curated (PR #222)

37. IPS phospholipase C, EC 3.1.4.-
   H2O + inositol-P-ceramide C (C24) => 1D-myo-inositol 3-phosphate + ceramide-3 (C24) + 2 H+  (mitochondrion)
   Genes: ISC1
   Evidence: PMID 17880915, 18296751
   Note: model.S(606,487) curated (PR #222)

38. IPS phospholipase C, EC 3.1.4.-
   H2O + inositol-P-ceramide C (C26) => 1D-myo-inositol 3-phosphate + ceramide-3 (C26) + 2 H+  (mitochondrion)
   Genes: ISC1
   Evidence: PMID 17880915, 18296751
   Note: model.S(606,488) curated (PR #222)

39. IPS phospholipase C, EC 3.1.4.-
   H2O + inositol-P-ceramide D (C24) => 1D-myo-inositol 3-phosphate + ceramide-4 (C24) + 2 H+  (mitochondrion)
   Genes: ISC1
   Evidence: PMID 17880915, 18296751
   Note: model.S(606,489) curated (PR #222)

40. IPS phospholipase C, EC 3.1.4.-
   H2O + inositol-P-ceramide D (C26) => 1D-myo-inositol 3-phosphate + ceramide-4 (C26) + 2 H+  (mitochondrion)
   Genes: ISC1
   Evidence: PMID 17880915, 18296751
   Note: model.S(606,490) curated (PR #222)

41. IPS phospholipase C, EC 3.1.4.-
   H2O + mannosylinositol phosphorylceramide A (C24) => ceramide-1 (C24) + mannose-1D-myo-inositol 1-phosphate  (mitochondrion)
   Genes: ISC1
   Evidence: PMID 17880915, 18296751

42. IPS phospholipase C, EC 3.1.4.-
   H2O + mannosylinositol phosphorylceramide A (C26) => ceramide-1 (C26) + mannose-1D-myo-inositol 1-phosphate  (mitochondrion)
   Genes: ISC1
   Evidence: PMID 17880915, 18296751

43. IPS phospholipase C, EC 3.1.4.-
   H2O + mannosylinositol phosphorylceramide B' (C24) => ceramide-2' (C24) + mannose-1D-myo-inositol 1-phosphate  (mitochondrion)
   Genes: ISC1
   Evidence: PMID 17880915, 18296751

44. IPS phospholipase C, EC 3.1.4.-
   H2O + mannosylinositol phosphorylceramide B' (C26) => ceramide-2' (C26) + mannose-1D-myo-inositol 1-phosphate  (mitochondrion)
   Genes: ISC1
   Evidence: PMID 17880915, 18296751

45. IPS phospholipase C, EC 3.1.4.-
   H2O + mannosylinositol phosphorylceramide B (C24) => ceramide-2 (C24) + mannose-1D-myo-inositol 1-phosphate  (mitochondrion)
   Genes: ISC1
   Evidence: PMID 17880915, 18296751

46. IPS phospholipase C, EC 3.1.4.-
   H2O + mannosylinositol phosphorylceramide B (C26) => ceramide-2 (C26) + mannose-1D-myo-inositol 1-phosphate  (mitochondrion)
   Genes: ISC1
   Evidence: PMID 17880915, 18296751

47. IPS phospholipase C, EC 3.1.4.-
   H2O + mannosylinositol phosphorylceramide C (C24) => ceramide-3 (C24) + mannose-1D-myo-inositol 1-phosphate  (mitochondrion)
   Genes: ISC1
   Evidence: PMID 17880915, 18296751

48. IPS phospholipase C, EC 3.1.4.-
   H2O + mannosylinositol phosphorylceramide C (C26) => ceramide-3 (C26) + mannose-1D-myo-inositol 1-phosphate  (mitochondrion)
   Genes: ISC1
   Evidence: PMID 17880915, 18296751

49. IPS phospholipase C, EC 3.1.4.-
   H2O + mannosylinositol phosphorylceramide D (C24) => ceramide-4 (C24) + mannose-1D-myo-inositol 1-phosphate  (mitochondrion)
   Genes: ISC1
   Evidence: PMID 17880915, 18296751

50. IPS phospholipase C, EC 3.1.4.-
   H2O + mannosylinositol phosphorylceramide D (C26) => ceramide-4 (C26) + mannose-1D-myo-inositol 1-phosphate  (mitochondrion)
   Genes: ISC1
   Evidence: PMID 17880915, 18296751

51. IPS phospholipase C, EC 3.1.4.-
   H2O + inositol phosphomannosylinositol phosphoceramide A (C24) => ceramide-1 (C24) + mannose-(1D-myo-inositol 1-phosphate)2  (mitochondrion)
   Genes: ISC1
   Evidence: PMID 17880915, 18296751

52. IPS phospholipase C, EC 3.1.4.-
   H2O + inositol phosphomannosylinositol phosphoceramide A (C26) => ceramide-1 (C26) + mannose-(1D-myo-inositol 1-phosphate)2  (mitochondrion)
   Genes: ISC1
   Evidence: PMID 17880915, 18296751

53. IPS phospholipase C, EC 3.1.4.-
   H2O + inositol phosphomannosylinositol phosphoceramide B' (C24) => ceramide-2' (C24) + mannose-(1D-myo-inositol 1-phosphate)2  (mitochondrion)
   Genes: ISC1
   Evidence: PMID 17880915, 18296751

54. IPS phospholipase C, EC 3.1.4.-
   H2O + inositol phosphomannosylinositol phosphoceramide B' (C26) => ceramide-2' (C26) + mannose-(1D-myo-inositol 1-phosphate)2  (mitochondrion)
   Genes: ISC1
   Evidence: PMID 17880915, 18296751

55. IPS phospholipase C, EC 3.1.4.-
   H2O + inositol phosphomannosylinositol phosphoceramide B (C24) => ceramide-2 (C24) + mannose-(1D-myo-inositol 1-phosphate)2  (mitochondrion)
   Genes: ISC1
   Evidence: PMID 17880915, 18296751

56. IPS phospholipase C, EC 3.1.4.-
   H2O + inositol phosphomannosylinositol phosphoceramide B (C26) => ceramide-2 (C26) + mannose-(1D-myo-inositol 1-phosphate)2  (mitochondrion)
   Genes: ISC1
   Evidence: PMID 17880915, 18296751

57. IPS phospholipase C, EC 3.1.4.-
   H2O + inositol phosphomannosylinositol phosphoceramide C (C24) => ceramide-3 (C24) + mannose-(1D-myo-inositol 1-phosphate)2  (mitochondrion)
   Genes: ISC1
   Evidence: PMID 17880915, 18296751

58. IPS phospholipase C, EC 3.1.4.-
   H2O + inositol phosphomannosylinositol phosphoceramide C (C26) => ceramide-3 (C26) + mannose-(1D-myo-inositol 1-phosphate)2  (mitochondrion)
   Genes: ISC1
   Evidence: PMID 17880915, 18296751

59. IPS phospholipase C, EC 3.1.4.-
   H2O + inositol phosphomannosylinositol phosphoceramide D (C24) => ceramide-4 (C24) + mannose-(1D-myo-inositol 1-phosphate)2  (mitochondrion)
   Genes: ISC1
   Evidence: PMID 17880915, 18296751

60. IPS phospholipase C, EC 3.1.4.-
   H2O + inositol phosphomannosylinositol phosphoceramide D (C26) => ceramide-4 (C26) + mannose-(1D-myo-inositol 1-phosphate)2  (mitochondrion)
   Genes: ISC1
   Evidence: PMID 17880915, 18296751

61. IPS phospholipase C, EC 3.1.4.-
   H2O + inositol-P-ceramide A (C24) => 1D-myo-inositol 1-phosphate + ceramide-1 (C24) + 2 H+  (endoplasmic reticulum)
   Genes: ISC1
   Evidence: PMID 11006294, 18296751
   Note: model.S(602,511) curated (PR #222)

62. IPS phospholipase C, EC 3.1.4.-
   H2O + inositol-P-ceramide A (C26) => 1D-myo-inositol 1-phosphate + ceramide-1 (C26) + 2 H+  (endoplasmic reticulum)
   Genes: ISC1
   Evidence: PMID 11006294, 18296751
   Note: model.S(602,512) curated (PR #222)

63. IPS phospholipase C, EC 3.1.4.-
   H2O + inositol-P-ceramide B' (C24) => 1D-myo-inositol 1-phosphate + ceramide-2' (C24) + 2 H+  (endoplasmic reticulum)
   Genes: ISC1
   Evidence: PMID 11006294, 18296751
   Note: model.S(602,513) curated (PR #222)

64. IPS phospholipase C, EC 3.1.4.-
   H2O + inositol-P-ceramide B' (C26) => 1D-myo-inositol 1-phosphate + ceramide-2' (C26) + 2 H+  (endoplasmic reticulum)
   Genes: ISC1
   Evidence: PMID 11006294, 18296751
   Note: model.S(602,514) curated (PR #222)

65. IPS phospholipase C, EC 3.1.4.-
   H2O + inositol-P-ceramide B (C24) => 1D-myo-inositol 1-phosphate + ceramide-2 (C24) + 2 H+  (endoplasmic reticulum)
   Genes: ISC1
   Evidence: PMID 11006294, 18296751
   Note: model.S(602,515) curated (PR #222)

66. IPS phospholipase C, EC 3.1.4.-
   H2O + inositol-P-ceramide B (C26) => 1D-myo-inositol 1-phosphate + ceramide-2 (C26) + 2 H+  (endoplasmic reticulum)
   Genes: ISC1
   Evidence: PMID 11006294, 18296751
   Note: model.S(602,516) curated (PR #222)

67. IPS phospholipase C, EC 3.1.4.-
   H2O + inositol-P-ceramide C (C24) => 1D-myo-inositol 1-phosphate + ceramide-3 (C24) + 2 H+  (endoplasmic reticulum)
   Genes: ISC1
   Evidence: PMID 11006294, 18296751
   Note: model.S(602,517) curated (PR #222)

68. IPS phospholipase C, EC 3.1.4.-
   H2O + inositol-P-ceramide C (C26) => 1D-myo-inositol 1-phosphate + ceramide-3 (C26) + 2 H+  (endoplasmic reticulum)
   Genes: ISC1
   Evidence: PMID 11006294, 18296751
   Note: model.S(602,518) curated (PR #222)

69. IPS phospholipase C, EC 3.1.4.-
   H2O + inositol-P-ceramide D (C24) => 1D-myo-inositol 1-phosphate + ceramide-4 (C24) + 2 H+  (endoplasmic reticulum)
   Genes: ISC1
   Evidence: PMID 11006294, 18296751
   Note: model.S(602,519) curated (PR #222)

70. IPS phospholipase C, EC 3.1.4.-
   H2O + inositol-P-ceramide D (C26) => 1D-myo-inositol 1-phosphate + ceramide-4 (C26) + 2 H+  (endoplasmic reticulum)
   Genes: ISC1
   Evidence: PMID 11006294, 18296751
   Note: model.S(602,520) curated (PR #222)

71. Phytosphingosine phosphate lyase, EC 4.1.2.27
   phytosphingosine 1-phosphate => 2-hydroxyhexadecanal + O-phosphoethanolamine  (endoplasmic reticulum)
   Genes: DPL1
   Evidence: PMID 18296751, 9334171

72. sphinganine phosphate lyase, EC 4.1.2.27
   sphinganine 1-phosphate => hexadecanal + O-phosphoethanolamine  (endoplasmic reticulum)
   Genes: DPL1
   Evidence: PMID 18296751, 9334171

73. 2-Propyn-1-al:NAD+ oxidoreductase, EC 1.2.1.3
   H2O + NAD + 2-Propynal <=> 2 H+ + NADH + Propynoate  (cytoplasm)
   Genes: HFD1
   Note: added after new annotation (PR #142)

74. 3alpha,7alpha-Dihydroxy-5beta-cholestan-26-al:NAD+ oxidoreductase, EC 1.2.1.3
   H2O + NAD + 3alpha,7alpha-Dihydroxy-5beta-cholestan-26-al <=> 2 H+ + NADH + 3alpha,7alpha-Dihydroxy-5beta-cholestanate  (cytoplasm)
   Genes: HFD1
   Note: added after new annotation (PR #142)

Subsystem: Sphingolipid metabolism